Glycerophospholipid metabolism in Blautia nov ERR1022306 (part 2 of 2)
Subsystem of AGORA2 Blautia nov ERR1022306, a genome-scale metabolic model of Blautia nov ERR1022306, version 2.01. It holds 168 reactions and 24 genes.

- 1-isotetradecanoyl-sn-glycerol 3-phosphate (12-methyl-tridecanoyl, iso-C14) + fa1coa,Iso-C14:0 CoA Isotetradecanoyl-CoA → CoA + H+ + 1,2-diisotetradecanoyl-sn-glycerol 3-phosphate (12-methyl-tridecanoyl, iso-C14) in the cytosol. isotetradecanoyl-1-acylglycerol-3-phosphate O-acyltransferase (EC 2.3.1.51), encoded by ERR1022306.contigs.RAST.CDS.3061 or ERR1022306.contigs.RAST.CDS.2428. MetaNetX MNXR28673.
- CTP + H+ + 1,2-diisotetradecanoyl-sn-glycerol 3-phosphate (12-methyl-tridecanoyl, iso-C14) → CDP-1,2-diisotetradecanoylglycerol (12-methyl-tridecanoyl, iso-C14) + Diphosphate in the cytosol. isotetradecanoyl-phosphatidate cytidylyltransferase (EC 2.7.7.41), encoded by ERR1022306.contigs.RAST.CDS.138. MetaNetX MNXR80503.
- CDP-1,2-diisotetradecanoylglycerol (12-methyl-tridecanoyl, iso-C14) + Glycerol 3-phosphate → CMP + H+ + Phosphatidylglycerophosphate (12-methyltridecanoyl, iso-C14) in the cytosol. isotetradecanoyl-CDPdiacylglycerolsn-glycerol-3-phosphate 3-phosphatidyltransferase (EC 2.7.8.5), encoded by ERR1022306.contigs.RAST.CDS.2991 or ERR1022306.contigs.RAST.CDS.1067. MetaNetX MNXR28718.
- CDP-1,2-diisotetradecanoylglycerol (12-methyl-tridecanoyl, iso-C14) + L-serine → CMP + H+ + Phosphatidylserine (12-methyl-tridecanoyl, iso-C14) in the cytosol. isotetradecanoyl-CDPdiacylglycerol-serine O-phosphatidyltransferase (EC 2.7.8.8), encoded by ERR1022306.contigs.RAST.CDS.2814. MetaNetX MNXR28685.
- H+ + Phosphatidylserine (12-methyl-tridecanoyl, iso-C14) → CO2 + Phosphatidylethanolamine (12-methyl-tridecanoyl, iso-C14) in the cytosol. isotetradecanoyl-phosphatidylserine decarboxylase (EC 4.1.1.65), encoded by ERR1022306.contigs.RAST.CDS.2815. MetaNetX MNXR28691.
- Glycerol 3-phosphate + H+ + fa3coa,Iso-C15:0 CoA Isopentadecanoyl-CoA → 1-isopentadecanoyl-sn-glycerol 3-phosphate (13-methyl-tetradecanoyl, iso-C15) + CoA in the cytosol. isopentadecanoyl-glycerol-3-phosphate O-acyltransferase (EC 2.3.1.15), encoded by ERR1022306.contigs.RAST.CDS.848 and ERR1022306.contigs.RAST.CDS.782. MetaNetX MNXR28665.
- 1-isopentadecanoyl-sn-glycerol 3-phosphate (13-methyl-tetradecanoyl, iso-C15) + fa3coa,Iso-C15:0 CoA Isopentadecanoyl-CoA → CoA + H+ + 1,2-diisopentadecanoyl-sn-glycerol 3-phosphate (13-methyl-tetradecanoyl, iso-C15) in the cytosol. isopentadecanoyl-1-acylglycerol-3-phosphate O-acyltransferase (EC 2.3.1.51), encoded by ERR1022306.contigs.RAST.CDS.2428 or ERR1022306.contigs.RAST.CDS.3061. MetaNetX MNXR28674.
- CTP + H+ + 1,2-diisopentadecanoyl-sn-glycerol 3-phosphate (13-methyl-tetradecanoyl, iso-C15) → CDP-1,2-diisopentadecanoylglycerol (13-methyl-tetradecanoyl, iso-C15) + Diphosphate in the cytosol. isopentadecanoyl-phosphatidate cytidylyltransferase (EC 2.7.7.41), encoded by ERR1022306.contigs.RAST.CDS.138. MetaNetX MNXR80504.
- CDP-1,2-diisopentadecanoylglycerol (13-methyl-tetradecanoyl, iso-C15) + Glycerol 3-phosphate → CMP + H+ + Phosphatidylglycerophosphate (13-methyltetradecanoyl, iso-C15) in the cytosol. isopentadecanoyl-CDPdiacylglycerolsn-glycerol-3-phosphate 3-phosphatidyltransferase (EC 2.7.8.5), encoded by ERR1022306.contigs.RAST.CDS.1067 or ERR1022306.contigs.RAST.CDS.2991. MetaNetX MNXR28719.
- CDP-1,2-diisopentadecanoylglycerol (13-methyl-tetradecanoyl, iso-C15) + L-serine → CMP + H+ + Phosphatidylserine (13-methyl-tetradecanoyl, iso-C15) in the cytosol. isopentadecanoyl-CDPdiacylglycerol-serine O-phosphatidyltransferase (EC 2.7.8.8), encoded by ERR1022306.contigs.RAST.CDS.2814. MetaNetX MNXR28686.
- H+ + Phosphatidylserine (13-methyl-tetradecanoyl, iso-C15) → CO2 + Phosphatidylethanolamine (13-methyl-tetradecanoyl, iso-C15) in the cytosol. isopentadecanoyl-phosphatidylserine decarboxylase (EC 4.1.1.65), encoded by ERR1022306.contigs.RAST.CDS.2815. MetaNetX MNXR28692.
- Glycerol 3-phosphate + H+ + fa6coa,Iso-C16:0 CoA Isohexadecanoyl-CoA → 1-isohexadecanoyl-sn-glycerol 3-phosphate (14-methyl-pentadecanoyl, iso-C16) + CoA in the cytosol. isohexadecanoyl-glycerol-3-phosphate O-acyltransferase (EC 2.3.1.15), encoded by ERR1022306.contigs.RAST.CDS.848 and ERR1022306.contigs.RAST.CDS.782. MetaNetX MNXR28667.
- 1-isohexadecanoyl-sn-glycerol 3-phosphate (14-methyl-pentadecanoyl, iso-C16) + fa6coa,Iso-C16:0 CoA Isohexadecanoyl-CoA → CoA + H+ + 1,2-diisohexadecanoyl-sn-glycerol 3-phosphate (14-methyl-pentadecanoyl, iso-C16) in the cytosol. isohexadecanoyl-1-acylglycerol-3-phosphate O-acyltransferase (EC 2.3.1.51), encoded by ERR1022306.contigs.RAST.CDS.3061 or ERR1022306.contigs.RAST.CDS.2428. MetaNetX MNXR28676.
- CTP + H+ + 1,2-diisohexadecanoyl-sn-glycerol 3-phosphate (14-methyl-pentadecanoyl, iso-C16) → CDP-1,2-diisohexadecanoylglycerol (14-methyl-pentadecanoyl, iso-C16) + Diphosphate in the cytosol. isohexadecanoyl-phosphatidate cytidylyltransferase (EC 2.7.7.41), encoded by ERR1022306.contigs.RAST.CDS.138. MetaNetX MNXR80506.
- CDP-1,2-diisohexadecanoylglycerol (14-methyl-pentadecanoyl, iso-C16) + Glycerol 3-phosphate → CMP + H+ + Phosphatidylglycerophosphate (14-methylpentadecanoyl, iso-C16) in the cytosol. isohexadecanoyl-CDPdiacylglycerolsn-glycerol-3-phosphate 3-phosphatidyltransferase (EC 2.7.8.5), encoded by ERR1022306.contigs.RAST.CDS.2991 or ERR1022306.contigs.RAST.CDS.1067. MetaNetX MNXR28721.
- CDP-1,2-diisohexadecanoylglycerol (14-methyl-pentadecanoyl, iso-C16) + L-serine → CMP + H+ + Phosphatidylserine (14-methyl-pentadecanoyl, iso-C16) in the cytosol. isohexadecanoyl-CDPdiacylglycerol-serine O-phosphatidyltransferase (EC 2.7.8.8), encoded by ERR1022306.contigs.RAST.CDS.2814. MetaNetX MNXR28688.
- H+ + Phosphatidylserine (14-methyl-pentadecanoyl, iso-C16) → CO2 + Phosphatidylethanolamine (14-methyl-pentadecanoyl, iso-C16) in the cytosol. isohexadecanoyl-phosphatidylserine decarboxylase (EC 4.1.1.65), encoded by ERR1022306.contigs.RAST.CDS.2815. MetaNetX MNXR28694.
- Glycerol 3-phosphate + fa11coa, Iso-C17:0 CoA Isoheptadecanoyl-CoA → 1-isoheptadecanoyl-sn-glycerol 3-phosphate (15-methyl-hexadecanoyl, iso-C17) + CoA in the cytosol. isoheptadecanoyl-glycerol-3-phosphate O-acyltransferase (EC 2.3.1.15), encoded by ERR1022306.contigs.RAST.CDS.782 and ERR1022306.contigs.RAST.CDS.848. MetaNetX MNXR28662.
- 1-isoheptadecanoyl-sn-glycerol 3-phosphate (15-methyl-hexadecanoyl, iso-C17) + fa11coa, Iso-C17:0 CoA Isoheptadecanoyl-CoA → CoA + 1,2-diisoheptadecanoyl-sn-glycerol 3-phosphate (15-methyl-hexadecanoyl, iso-C17) in the cytosol. isoheptadecanoyl-1-acylglycerol-3-phosphate O-acyltransferase (EC 2.3.1.51), encoded by ERR1022306.contigs.RAST.CDS.3061 or ERR1022306.contigs.RAST.CDS.2428. MetaNetX MNXR28672.
- CTP + H+ + 1,2-diisoheptadecanoyl-sn-glycerol 3-phosphate (15-methyl-hexadecanoyl, iso-C17) → CDP-1,2-diisoheptadecanoylglycerol (15-methyl-hexadecanoyl, iso-C17) + Diphosphate in the cytosol. isoheptadecanoyl-phosphatidate cytidylyltransferase (EC 2.7.7.41), encoded by ERR1022306.contigs.RAST.CDS.138. MetaNetX MNXR80501.
- CDP-1,2-diisoheptadecanoylglycerol (15-methyl-hexadecanoyl, iso-C17) + Glycerol 3-phosphate → CMP + H+ + Phosphatidylglycerophosphate (15-methyl-hexadecanoyl, iso-C17) in the cytosol. isoheptadecanoyl-CDPdiacylglycerolsn-glycerol-3-phosphate 3-phosphatidyltransferase (EC 2.7.8.5), encoded by ERR1022306.contigs.RAST.CDS.1067 or ERR1022306.contigs.RAST.CDS.2991. MetaNetX MNXR28716.
- H2O + Phosphatidylglycerophosphate (15-methyl-hexadecanoyl, iso-C17) → Phosphatidylglycerol (15-methyl-hexadecanoyl, iso-C17) + phosphate in the cytosol. isoheptadecanoyl-Phosphatidylglycerophosphate phosphohydrolase (EC 3.1.3.27), no gene assigned. MetaNetX MNXR28722.
- CDP-1,2-diisoheptadecanoylglycerol (15-methyl-hexadecanoyl, iso-C17) + L-serine → CMP + H+ + Phosphatidylserine (15-methyl-hexadecanoyl, iso-C17) in the cytosol. isoheptadecanoyl-CDPdiacylglycerol-serine O-phosphatidyltransferase (EC 2.7.8.8), encoded by ERR1022306.contigs.RAST.CDS.2814. MetaNetX MNXR28683.
- H+ + Phosphatidylserine (15-methyl-hexadecanoyl, iso-C17) → CO2 + Phosphatidylethanolamine (15-methyl-hexadecanoyl, iso-C17) in the cytosol. isoheptadecanoyl-phosphatidylserine decarboxylase (EC 4.1.1.65), encoded by ERR1022306.contigs.RAST.CDS.2815. MetaNetX MNXR28689.
- CTP + Glycerol 3-phosphate + H+ → CDPglycerol + Diphosphate in the cytosol. glycerol-3-phosphate cytidylyltransferase (EC 2.7.7.39), encoded by ERR1022306.contigs.RAST.CDS.3244. MetaNetX MNXR99874.
- Glycerol 3-phosphate + NAD+ ⇌ Dihydroxyacetone phosphate + H+ + NADH in the cytosol. Glycerol-3-Phosphate Dehydrogenase (NAD) (EC 1.1.1.94), encoded by ERR1022306.contigs.RAST.CDS.783. MetaNetX MNXR2438.
- Glycerol 3-phosphate + NADP+ → Dihydroxyacetone phosphate + H+ + NADPH in the cytosol. glycerol-3-phosphate dehydrogenase (NADP) (EC 1.1.1.94), encoded by ERR1022306.contigs.RAST.CDS.783. Rhea 11099; KEGG R00844; MetaNetX MNXR99877.
- CDP-1,2-dioctadecanoylglycerol + L-serine → CMP + H+ + phosphatidylserine (dioctadecanoyl, n-C18:0) in the cytosol. Phosphatidylserine syntase (n-C18:0) (EC 2.7.8.8), encoded by ERR1022306.contigs.RAST.CDS.2814. MetaNetX MNXR69817.
- H+ + phosphatidylserine (dioctadecanoyl, n-C18:0) → CO2 + phosphatidylethanolamine (dioctadecanoyl, n-C18:0) in the cytosol. Phosphatidylserine decarboxylase (n-C18:0) (EC 4.1.1.65), encoded by ERR1022306.contigs.RAST.CDS.2815. MetaNetX MNXR69806.
- 1,2-Diacyl-sn-glycerol (didodecanoyl, n-C12:0) + ATP → ADP + H+ + 1,2-didodecanoyl-sn-glycerol 3-phosphate in the cytosol. diacylglycerol kinase (n-C12:0) (EC 2.7.1.107), encoded by ERR1022306.contigs.RAST.CDS.347. MetaNetX MNXR94179.
- 1,2-Diacyl-sn-glycerol (ditetradecanoyl, n-C14:0) + ATP → ADP + H+ + 1,2-ditetradecanoyl-sn-glycerol 3-phosphate in the cytosol. diacylglycerol kinase (n-C14:0) (EC 2.7.1.107), encoded by ERR1022306.contigs.RAST.CDS.347. MetaNetX MNXR94180.
- 1,2-Diacyl-sn-glycerol (ditetradec-7-enoyl, n-C14:1) + ATP → ADP + H+ + 1,2-ditetradec-7-enoyl-sn-glycerol 3-phosphate in the cytosol. diacylglycerol kinase (n-C14:1) (EC 2.7.1.107), encoded by ERR1022306.contigs.RAST.CDS.347. MetaNetX MNXR94181.
- 1,2-Diacyl-sn-glycerol (dihexadecanoyl, n-C16:0) + ATP → ADP + H+ + 1,2-dihexadecanoyl-sn-glycerol 3-phosphate in the cytosol. diacylglycerol kinase (n-C16:0) (EC 2.7.1.107), encoded by ERR1022306.contigs.RAST.CDS.347. MetaNetX MNXR82117.
- 1,2-Diacyl-sn-glycerol (dihexadec-9-enoyl, n-C16:1) + ATP → ADP + H+ + 1,2-dihexadec-9-enoyl-sn-glycerol 3-phosphate in the cytosol. diacylglycerol kinase (n-C16:1) (EC 2.7.1.107), encoded by ERR1022306.contigs.RAST.CDS.347. MetaNetX MNXR94182.
- 1,2-Diacyl-sn-glycerol (dioctadecanoyl, n-C18:0) + ATP → ADP + H+ + 1,2-dioctadecanoyl-sn-glycerol 3-phosphate in the cytosol. diacylglycerol kinase (n-C18:0) (EC 2.7.1.107), encoded by ERR1022306.contigs.RAST.CDS.347. MetaNetX MNXR94183.
- 1,2-Diacyl-sn-glycerol (dioctadec-11-enoyl, n-C18:1) + ATP → ADP + H+ + 1,2-dioctadec-11-enoyl-sn-glycerol 3-phosphate in the cytosol. diacylglycerol kinase (n-C18:1) (EC 2.7.1.107), encoded by ERR1022306.contigs.RAST.CDS.347. MetaNetX MNXR94184.
- sn-Glycero-3-phosphocholine + H2O → Choline + Glycerol 3-phosphate + H+ in the cytosol. Glycerophosphodiester Phosphodiesterase (Glycerophosphocholine) (EC 3.1.4.2, 3.1.4.46), encoded by ERR1022306.contigs.RAST.CDS.2050 or ERR1022306.contigs.RAST.CDS.736. Rhea 16064; KEGG R01030; MetaNetX MNXR100410.
- 1,2-Dianteisoheptadecanoyl-sn-glycerol + ATP → ADP + H+ + 1,2-dianteisoheptadecanoyl-sn-glycerol 3-phosphate (14-methyl-hexadecanoyl, anteiso-C17) in the cytosol. anteisoheptadecanoyl-Diacylglycerol kinase (EC 2.7.1.107), encoded by ERR1022306.contigs.RAST.CDS.347. MetaNetX MNXR28711.
- 1,2-Dianteisopentadecanoyl-sn-glycerol + ATP → ADP + H+ + 1,2-dianteisopentadecanoyl-sn-glycerol 3-phosphate (12-methyl-tetradecanoyl, anteiso-C15) in the cytosol. anteisopentadecanoyl-Diacylglycerol kinase (EC 2.7.1.107), encoded by ERR1022306.contigs.RAST.CDS.347. MetaNetX MNXR28714.
- 1,2-Diisoheptadecanoyl-sn-glycerol + ATP → ADP + H+ + 1,2-diisoheptadecanoyl-sn-glycerol 3-phosphate (15-methyl-hexadecanoyl, iso-C17) in the cytosol. isoheptadecanoyl-Diacylglycerol kinase (EC 2.7.1.107), encoded by ERR1022306.contigs.RAST.CDS.347. MetaNetX MNXR28710.
- 1,2-Diisohexadecanoyl-sn-glycerol + ATP → ADP + H+ + 1,2-diisohexadecanoyl-sn-glycerol 3-phosphate (14-methyl-pentadecanoyl, iso-C16) in the cytosol. isohexadecanoyl-Diacylglycerol kinase (EC 2.7.1.107), encoded by ERR1022306.contigs.RAST.CDS.347. MetaNetX MNXR28715.
- 1,2-Diisopentadecanoyl-sn-glycerol + ATP → ADP + H+ + 1,2-diisopentadecanoyl-sn-glycerol 3-phosphate (13-methyl-tetradecanoyl, iso-C15) in the cytosol. isopentadecanoyl-Diacylglycerol kinase (EC 2.7.1.107), encoded by ERR1022306.contigs.RAST.CDS.347. MetaNetX MNXR28713.
- 1,2-Diisotetradecanoyl-sn-glycerol + ATP → ADP + H+ + 1,2-diisotetradecanoyl-sn-glycerol 3-phosphate (12-methyl-tridecanoyl, iso-C14) in the cytosol. isotetradecanoyl-Diacylglycerol kinase (EC 2.7.1.107), encoded by ERR1022306.contigs.RAST.CDS.347. MetaNetX MNXR28712.
- 1-Acyl-sn-glycero-3-phosphoethanolamine (n-C12:0) + H2O → laurate + sn-Glycero-3-phosphoethanolamine + H+ in the cytosol. Lysophospholipase L1 (2-acylglycerophosphoethanolamine, n-C12:0) (EC 3.1.1.5), encoded by (ERR1022306.contigs.RAST.CDS.924 or ERR1022306.contigs.RAST.CDS.1019) or ERR1022306.contigs.RAST.CDS.2536. MetaNetX MNXR94194.
- sn-Glycero-3-phosphoethanolamine + H2O → Ethanolamine + Glycerol 3-phosphate + H+ in the cytosol. Glycerophosphodiester phosphodiesterase (Glycerophosphoethanolamine) (EC 3.1.4.46), encoded by ERR1022306.contigs.RAST.CDS.2050 or ERR1022306.contigs.RAST.CDS.736. MetaNetX MNXR2803.
- 1-Acyl-sn-glycero-3-phosphoethanolamine (n-C14:0) + H2O → sn-Glycero-3-phosphoethanolamine + H+ + tetradecanoate (n-C14:0) in the cytosol. Lysophospholipase L1 (2-acylglycerophosphoethanolamine, n-C14:0) (EC 3.1.1.5), encoded by (ERR1022306.contigs.RAST.CDS.1019 or ERR1022306.contigs.RAST.CDS.924) or ERR1022306.contigs.RAST.CDS.2536. MetaNetX MNXR3277.
- 1-Acyl-sn-glycero-3-phosphoethanolamine (n-C14:1) + H2O → sn-Glycero-3-phosphoethanolamine + H+ + tetradecenoate (n-C14:1) in the cytosol. Lysophospholipase L1 (2-acylglycerophosphoethanolamine, n-C14:1) (EC 3.1.1.5), encoded by (ERR1022306.contigs.RAST.CDS.1019 or ERR1022306.contigs.RAST.CDS.924) or ERR1022306.contigs.RAST.CDS.2536. MetaNetX MNXR94195.
- 1-Acyl-sn-glycero-3-phosphoethanolamine (n-C16:0) + H2O → sn-Glycero-3-phosphoethanolamine + H+ + Hexadecanoate (n-C16:0) in the cytosol. Lysophospholipase L1 (2-acylglycerophosphoethanolamine, n-C16:0) (EC 3.1.1.5), encoded by (ERR1022306.contigs.RAST.CDS.924 or ERR1022306.contigs.RAST.CDS.1019) or ERR1022306.contigs.RAST.CDS.2536. MetaNetX MNXR3279.
- 1-Acyl-sn-glycero-3-phosphoethanolamine (n-C16:1) + H2O → sn-Glycero-3-phosphoethanolamine + H+ + Hexadecenoate (n-C16:1) in the cytosol. Lysophospholipase L1 (2-acylglycerophosphoethanolamine, n-C16:1) (EC 3.1.1.5), encoded by (ERR1022306.contigs.RAST.CDS.1019 or ERR1022306.contigs.RAST.CDS.924) or ERR1022306.contigs.RAST.CDS.2536. MetaNetX MNXR94196.
- 1-Acyl-sn-glycero-3-phosphoethanolamine (n-C18:0) + H2O → sn-Glycero-3-phosphoethanolamine + H+ + octadecanoate (n-C18:0) in the cytosol. Lysophospholipase L1 (2-acylglycerophosphoethanolamine, n-C18:0) (EC 3.1.1.5), encoded by (ERR1022306.contigs.RAST.CDS.924 or ERR1022306.contigs.RAST.CDS.1019) or ERR1022306.contigs.RAST.CDS.2536. MetaNetX MNXR80382.
- 1-Acyl-sn-glycero-3-phosphoethanolamine (n-C18:1) + H2O → sn-Glycero-3-phosphoethanolamine + H+ + octadecenoate (n-C18:1) in the cytosol. Lysophospholipase L1 (2-acylglycerophosphoethanolamine, n-C18:1) (EC 3.1.1.5), encoded by (ERR1022306.contigs.RAST.CDS.1019 or ERR1022306.contigs.RAST.CDS.924) or ERR1022306.contigs.RAST.CDS.2536. MetaNetX MNXR80383.
- 1-Acyl-sn-glycero-3-phosphoglycerol (n-C12:0) + H2O → laurate + Glycerophosphoglycerol + H+ in the cytosol. Lysophospholipase L1 (2-acylglycerophosphoglycerol, n-C12:0) (EC 3.1.1.5), encoded by (ERR1022306.contigs.RAST.CDS.924 or ERR1022306.contigs.RAST.CDS.1019) or ERR1022306.contigs.RAST.CDS.2536. MetaNetX MNXR94197.
- Glycerophosphoglycerol + H2O → Glycerol 3-phosphate + Glycerol + H+ in the cytosol. Glycerophosphodiester phosphodiesterase (Glycerophosphoglycerol) (EC 3.1.4.46), encoded by ERR1022306.contigs.RAST.CDS.736 or ERR1022306.contigs.RAST.CDS.2050. MetaNetX MNXR69183.
- 1-Acyl-sn-glycero-3-phosphoglycerol (n-C14:0) + H2O → Glycerophosphoglycerol + H+ + tetradecanoate (n-C14:0) in the cytosol. Lysophospholipase L1 (2-acylglycerophosphoglycerol, n-C14:0) (EC 3.1.1.5), encoded by (ERR1022306.contigs.RAST.CDS.924 or ERR1022306.contigs.RAST.CDS.1019) or ERR1022306.contigs.RAST.CDS.2536. MetaNetX MNXR94198.
- 1-Acyl-sn-glycero-3-phosphoglycerol (n-C14:1) + H2O → Glycerophosphoglycerol + H+ + tetradecenoate (n-C14:1) in the cytosol. Lysophospholipase L1 (2-acylglycerophosphoglycerol, n-C14:1) (EC 3.1.1.5), encoded by (ERR1022306.contigs.RAST.CDS.1019 or ERR1022306.contigs.RAST.CDS.924) or ERR1022306.contigs.RAST.CDS.2536. MetaNetX MNXR94199.
- 1-Acyl-sn-glycero-3-phosphoglycerol (n-C16:0) + H2O → Glycerophosphoglycerol + H+ + Hexadecanoate (n-C16:0) in the cytosol. Lysophospholipase L1 (2-acylglycerophosphoglycerol, n-C16:0) (EC 3.1.1.5), encoded by (ERR1022306.contigs.RAST.CDS.924 or ERR1022306.contigs.RAST.CDS.1019) or ERR1022306.contigs.RAST.CDS.2536. MetaNetX MNXR94200.
- 1-Acyl-sn-glycero-3-phosphoglycerol (n-C16:1) + H2O → Glycerophosphoglycerol + H+ + Hexadecenoate (n-C16:1) in the cytosol. Lysophospholipase L1 (2-acylglycerophosphoglycerol, n-C16:1) (EC 3.1.1.5), encoded by (ERR1022306.contigs.RAST.CDS.1019 or ERR1022306.contigs.RAST.CDS.924) or ERR1022306.contigs.RAST.CDS.2536. MetaNetX MNXR94201.
- 1-Acyl-sn-glycero-3-phosphoglycerol (n-C18:0) + H2O → Glycerophosphoglycerol + H+ + octadecanoate (n-C18:0) in the cytosol. Lysophospholipase L1 (2-acylglycerophosphoglycerol, n-C18:0) (EC 3.1.1.5), encoded by (ERR1022306.contigs.RAST.CDS.1019 or ERR1022306.contigs.RAST.CDS.924) or ERR1022306.contigs.RAST.CDS.2536. MetaNetX MNXR94202.
- 1-Acyl-sn-glycero-3-phosphoglycerol (n-C18:1) + H2O → Glycerophosphoglycerol + H+ + octadecenoate (n-C18:1) in the cytosol. Lysophospholipase L1 (2-acylglycerophosphoglycerol, n-C18:1) (EC 3.1.1.5), encoded by (ERR1022306.contigs.RAST.CDS.1019 or ERR1022306.contigs.RAST.CDS.924) or ERR1022306.contigs.RAST.CDS.2536. MetaNetX MNXR69346.
- 2-dodecanoyl-sn-glycerol 3-phosphate + H2O → laurate + Glycerol 3-phosphate + 2 H+ in the cytosol. Lysophospholipase L2 (2-acylglycerophosphotidate, n-C12:0) (EC 3.1.1.5), encoded by (ERR1022306.contigs.RAST.CDS.1019 or ERR1022306.contigs.RAST.CDS.924) or ERR1022306.contigs.RAST.CDS.2536. MetaNetX MNXR69347.
- 2-tetradecanoyl-sn-glycerol 3-phosphate + H2O → Glycerol 3-phosphate + 2 H+ + tetradecanoate (n-C14:0) in the cytosol. Lysophospholipase L2 (2-acylglycerophosphotidate, n-C14:0) (EC 3.1.1.5), encoded by (ERR1022306.contigs.RAST.CDS.1019 or ERR1022306.contigs.RAST.CDS.924) or ERR1022306.contigs.RAST.CDS.2536. MetaNetX MNXR69348.
- 2-tetradec-7-enoyl-sn-glycerol 3-phosphate + H2O → Glycerol 3-phosphate + 2 H+ + tetradecenoate (n-C14:1) in the cytosol. Lysophospholipase L2 (2-acylglycerophosphotidate, n-C14:1) (EC 3.1.1.5), encoded by (ERR1022306.contigs.RAST.CDS.1019 or ERR1022306.contigs.RAST.CDS.924) or ERR1022306.contigs.RAST.CDS.2536. MetaNetX MNXR69349.
- 2-hexadecanoyl-sn-glycerol 3-phosphate + H2O → Glycerol 3-phosphate + 2 H+ + Hexadecanoate (n-C16:0) in the cytosol. Lysophospholipase L2 (2-acylglycerophosphotidate, n-C16:0) (EC 3.1.1.5), encoded by (ERR1022306.contigs.RAST.CDS.924 or ERR1022306.contigs.RAST.CDS.1019) or ERR1022306.contigs.RAST.CDS.2536. MetaNetX MNXR83224.
- 2-hexadec-9-enoyl-sn-glycerol 3-phosphate + H2O → Glycerol 3-phosphate + 2 H+ + Hexadecenoate (n-C16:1) in the cytosol. Lysophospholipase L2 (2-acylglycerophosphotidate, n-C16:1) (EC 3.1.1.5), encoded by (ERR1022306.contigs.RAST.CDS.924 or ERR1022306.contigs.RAST.CDS.1019) or ERR1022306.contigs.RAST.CDS.2536. MetaNetX MNXR80385.
- 2-octadecanoyl-sn-glycerol 3-phosphate + H2O → Glycerol 3-phosphate + 2 H+ + octadecanoate (n-C18:0) in the cytosol. Lysophospholipase L2 (2-acylglycerophosphotidate, n-C18:0) (EC 3.1.1.5), encoded by (ERR1022306.contigs.RAST.CDS.1019 or ERR1022306.contigs.RAST.CDS.924) or ERR1022306.contigs.RAST.CDS.2536. MetaNetX MNXR83225.
- 2-octadec-11-enoyl-sn-glycerol 3-phosphate + H2O → Glycerol 3-phosphate + 2 H+ + octadecenoate (n-C18:1) in the cytosol. Lysophospholipase L2 (2-acylglycerophosphotidate, n-C18:1) (EC 3.1.1.5), encoded by (ERR1022306.contigs.RAST.CDS.1019 or ERR1022306.contigs.RAST.CDS.924) or ERR1022306.contigs.RAST.CDS.2536. MetaNetX MNXR69352.
- 2-Acyl-sn-glycero-3-phosphoethanolamine (n-C12:0) + H2O → laurate + sn-Glycero-3-phosphoethanolamine + H+ in the cytosol. Lysophospholipase L2 (2-acylglycerophosphoethanolamine, n-C12:0) (EC 3.1.1.5), encoded by (ERR1022306.contigs.RAST.CDS.1019 or ERR1022306.contigs.RAST.CDS.924) or ERR1022306.contigs.RAST.CDS.2536. MetaNetX MNXR94217.
- 2-Acyl-sn-glycero-3-phosphoethanolamine (n-C14:0) + H2O → sn-Glycero-3-phosphoethanolamine + H+ + tetradecanoate (n-C14:0) in the cytosol. Lysophospholipase L2 (2-acylglycerophosphoethanolamine, n-C14:0) (EC 3.1.1.5), encoded by (ERR1022306.contigs.RAST.CDS.924 or ERR1022306.contigs.RAST.CDS.1019) or ERR1022306.contigs.RAST.CDS.2536. MetaNetX MNXR3312.
- 2-Acyl-sn-glycero-3-phosphoethanolamine (n-C14:1) + H2O → sn-Glycero-3-phosphoethanolamine + H+ + tetradecenoate (n-C14:1) in the cytosol. Lysophospholipase L2 (2-acylglycerophosphoethanolamine, n-C14:1) (EC 3.1.1.5), encoded by (ERR1022306.contigs.RAST.CDS.1019 or ERR1022306.contigs.RAST.CDS.924) or ERR1022306.contigs.RAST.CDS.2536. MetaNetX MNXR94218.
- 2-Acyl-sn-glycero-3-phosphoethanolamine (n-C16:0) + H2O → sn-Glycero-3-phosphoethanolamine + H+ + Hexadecanoate (n-C16:0) in the cytosol. Lysophospholipase L2 (2-acylglycerophosphoethanolamine, n-C16:0) (EC 3.1.1.5), encoded by (ERR1022306.contigs.RAST.CDS.1019 or ERR1022306.contigs.RAST.CDS.924) or ERR1022306.contigs.RAST.CDS.2536. MetaNetX MNXR69370.
- 2-Acyl-sn-glycero-3-phosphoethanolamine (n-C16:1) + H2O → sn-Glycero-3-phosphoethanolamine + H+ + Hexadecenoate (n-C16:1) in the cytosol. Lysophospholipase L2 (2-acylglycerophosphoethanolamine, n-C16:1) (EC 3.1.1.5), encoded by (ERR1022306.contigs.RAST.CDS.1019 or ERR1022306.contigs.RAST.CDS.924) or ERR1022306.contigs.RAST.CDS.2536. MetaNetX MNXR94219.
- 2-Acyl-sn-glycero-3-phosphoethanolamine (n-C18:0) + H2O → sn-Glycero-3-phosphoethanolamine + H+ + octadecanoate (n-C18:0) in the cytosol. Lysophospholipase L2 (2-acylglycerophosphoethanolamine, n-C18:0) (EC 3.1.1.5), encoded by (ERR1022306.contigs.RAST.CDS.924 or ERR1022306.contigs.RAST.CDS.1019) or ERR1022306.contigs.RAST.CDS.2536. MetaNetX MNXR69371.
- 2-Acyl-sn-glycero-3-phosphoethanolamine (n-C18:1) + H2O → sn-Glycero-3-phosphoethanolamine + H+ + octadecenoate (n-C18:1) in the cytosol. Lysophospholipase L2 (2-acylglycerophosphoethanolamine, n-C18:1) (EC 3.1.1.5), encoded by (ERR1022306.contigs.RAST.CDS.1019 or ERR1022306.contigs.RAST.CDS.924) or ERR1022306.contigs.RAST.CDS.2536. MetaNetX MNXR94220.
- 2-Acyl-sn-glycero-3-phosphoglycerol (n-C12:0) + H2O → laurate + Glycerophosphoglycerol + H+ in the cytosol. Lysophospholipase L2 (2-acylglycerophosphoglycerol, n-C12:0) (EC 3.1.1.5), encoded by (ERR1022306.contigs.RAST.CDS.924 or ERR1022306.contigs.RAST.CDS.1019) or ERR1022306.contigs.RAST.CDS.2536. MetaNetX MNXR94221.
- 2-Acyl-sn-glycero-3-phosphoglycerol (n-C14:0) + H2O → Glycerophosphoglycerol + H+ + tetradecanoate (n-C14:0) in the cytosol. Lysophospholipase L2 (2-acylglycerophosphoglycerol, n-C14:0) (EC 3.1.1.5), encoded by (ERR1022306.contigs.RAST.CDS.924 or ERR1022306.contigs.RAST.CDS.1019) or ERR1022306.contigs.RAST.CDS.2536. MetaNetX MNXR94222.
- 2-Acyl-sn-glycero-3-phosphoglycerol (n-C14:1) + H2O → Glycerophosphoglycerol + H+ + tetradecenoate (n-C14:1) in the cytosol. Lysophospholipase L2 (2-acylglycerophosphoglycerol, n-C14:1) (EC 3.1.1.5), encoded by (ERR1022306.contigs.RAST.CDS.1019 or ERR1022306.contigs.RAST.CDS.924) or ERR1022306.contigs.RAST.CDS.2536. MetaNetX MNXR94223.
- 2-Acyl-sn-glycero-3-phosphoglycerol (n-C16:0) + H2O → Glycerophosphoglycerol + H+ + Hexadecanoate (n-C16:0) in the cytosol. Lysophospholipase L2 (2-acylglycerophosphoglycerol, n-C16:0) (EC 3.1.1.5), encoded by (ERR1022306.contigs.RAST.CDS.924 or ERR1022306.contigs.RAST.CDS.1019) or ERR1022306.contigs.RAST.CDS.2536. MetaNetX MNXR94224.
- 2-Acyl-sn-glycero-3-phosphoglycerol (n-C16:1) + H2O → Glycerophosphoglycerol + H+ + Hexadecenoate (n-C16:1) in the cytosol. Lysophospholipase L2 (2-acylglycerophosphoglycerol, n-C16:1) (EC 3.1.1.5), encoded by (ERR1022306.contigs.RAST.CDS.1019 or ERR1022306.contigs.RAST.CDS.924) or ERR1022306.contigs.RAST.CDS.2536. MetaNetX MNXR94225.
- 2-Acyl-sn-glycero-3-phosphoglycerol (n-C18:0) + H2O → Glycerophosphoglycerol + H+ + octadecanoate (n-C18:0) in the cytosol. Lysophospholipase L2 (2-acylglycerophosphoglycerol, n-C18:0) (EC 3.1.1.5), encoded by (ERR1022306.contigs.RAST.CDS.1019 or ERR1022306.contigs.RAST.CDS.924) or ERR1022306.contigs.RAST.CDS.2536. MetaNetX MNXR94226.
- 2-Acyl-sn-glycero-3-phosphoglycerol (n-C18:1) + H2O → Glycerophosphoglycerol + H+ + octadecenoate (n-C18:1) in the cytosol. Lysophospholipase L2 (2-acylglycerophosphoglycerol, n-C18:1) (EC 3.1.1.5), encoded by (ERR1022306.contigs.RAST.CDS.924 or ERR1022306.contigs.RAST.CDS.1019) or ERR1022306.contigs.RAST.CDS.2536. MetaNetX MNXR94227.